40091.23 (emmamglass/PATHGENN): Exchange and demand reactions
Organism: Helcococcus kunzii
52 reactions.

Boundary reactions, extracellular, both ways: L-Valine; Fe2+; L-Phenylalanine; Orotate; Citrulline; L-Leucine; Pyridoxol; L-Glutamate; Nicotinamide; L-Methionine; L-Proline; Tetrathionate; BIOT; K+; Riboflavin; Co2+; Mg; Mn2+; Ca2+; Thiamin; Deoxyadenosine; Cl-; Na+; Trithionate; Oxaloacetate; Thyminose; PAN; Phosphate; Nitrate; L-Tyrosine; Folate; L-Cysteine; L-Tryptophan; L-Histidine; H+; Ubiquinol-8; Nitrite; Sulfite; methymenaquinol 7; H2O; L-Alanine; L-Arginine; L-Asparagine; L-Aspartate; L-Glutamine; Glycine; L-Isoleucine; L-Lysine; L-Serine; L-Threonine; D-Glucose.

Boundary reactions, cytosol, leaves the system: Biomass.